A KEGG organism pathway
Organism: Agrococcus sp. Marseille-Q4369 (Prokaryotes > Bacteria > Actinomycetota > Agrococcus)
Genes are placed on KEGG's reference pathway by orthology. The organism may not use every step.

Reaction sequence 1:
(1) Acetyl-CoA <=> Acetyl phosphate. Acetyl-CoA + Orthophosphate <=> CoA + Acetyl phosphate (R00230, EC 2.3.1.8). Catalysed by phosphate acetyltransferase: pta (JSQ78_11770).
(2) Acetyl phosphate <=> Acetate. ATP + Acetate <=> ADP + Acetyl phosphate (R00315, EC 2.7.2.1). Catalysed by acetate kinase: JSQ78_11775.

Reaction sequence 2 (genes listed for only part of it):
(1) Acetyl-CoA => Pyruvate. Reaction R01196 or R10866. No gene is listed for this step.
(2) Pyruvate => Phosphoenolpyruvate. Reaction R00199 or R00206. No gene is listed for this step.
(3) Phosphoenolpyruvate => Oxaloacetate. Reaction R00345. No gene is listed for this step.
- Alternative to steps 2-3: Pyruvate => Oxaloacetate. ATP + Pyruvate + HCO3- <=> ADP + Orthophosphate + Oxaloacetate (R00344, EC 6.4.1.1). Catalysed by pyruvate carboxylase: JSQ78_03895.
(4) Oxaloacetate => (S)-Malate. (S)-Malate + NAD+ <=> Oxaloacetate + NADH + H+ (R00342, EC 1.1.1.37). Catalysed by malate dehydrogenase: JSQ78_13170.
(5) (S)-Malate <=> Fumarate. (S)-Malate <=> Fumarate + H2O (R01082, EC 4.2.1.2). Catalysed by fumarate hydratase, class II: JSQ78_05425.
(6) Fumarate <=> Succinate. Quinone + Succinate <=> Hydroquinone + Fumarate (R02164, EC 1.3.5.1). Catalysed by succinate dehydrogenase flavoprotein subunit: JSQ78_12070; succinate dehydrogenase iron-sulfur subunit: JSQ78_12065; succinate dehydrogenase cytochrome b subunit: sdhC (JSQ78_12080); succinate dehydrogenase membrane anchor subunit: JSQ78_12075.
(7) Succinate => Succinyl-CoA. ATP + Succinate + CoA <=> ADP + Orthophosphate + Succinyl-CoA (R00405, EC 6.2.1.5). Catalysed by succinyl-CoA synthetase alpha subunit: sucD (JSQ78_06625); succinyl-CoA synthetase beta subunit: sucC (JSQ78_06630).
(8) Succinyl-CoA => 2-Oxoglutarate. Reaction R01197. No gene is listed for this step.
(9) 2-Oxoglutarate => Isocitrate. Isocitrate + NADP+ <=> 2-Oxoglutarate + CO2 + NADPH + H+ (R00267, EC 1.1.1.42). Catalysed by isocitrate dehydrogenase: JSQ78_06610.
(10) Isocitrate => cis-Aconitate. Isocitrate <=> cis-Aconitate + H2O (R01900, EC 4.2.1.3). Catalysed by aconitate hydratase A / 2-methylisocitrate dehydratase: acnA (JSQ78_01905).
(11) cis-Aconitate => Citrate. Citrate <=> cis-Aconitate + H2O (R01325, EC 4.2.1.3). Catalysed by aconitate hydratase A / 2-methylisocitrate dehydratase: acnA.
(12) Citrate => (3S)-Citryl-CoA. Reaction R01322. No gene is listed for this step.
(13) (3S)-Citryl-CoA => Oxaloacetate + Acetyl-CoA. Reaction R00354. No gene is listed for this step.

Further reactions:
- Acetoacetyl-CoA => Acetyl-CoA. 2 Acetyl-CoA <=> CoA + Acetoacetyl-CoA (R00238, EC 2.3.1.9). Catalysed by acetyl-CoA C-acetyltransferase: JSQ78_03950.
- 10-Formyltetrahydrofolate => 5,10-Methenyltetrahydrofolate. 5,10-Methenyltetrahydrofolate + H2O <=> 10-Formyltetrahydrofolate + H+ (R01655, EC 3.5.4.9). Catalysed by methylenetetrahydrofolate dehydrogenase (NADP+) / methenyltetrahydrofolate cyclohydrolase: JSQ78_06485.
- 5,10-Methenyltetrahydrofolate => 5,10-Methylenetetrahydrofolate. 5,10-Methylenetetrahydrofolate + NADP+ <=> 5,10-Methenyltetrahydrofolate + NADPH (R01220, EC 1.5.1.5). Catalysed by methylenetetrahydrofolate dehydrogenase (NADP+) / methenyltetrahydrofolate cyclohydrolase: JSQ78_06485.
- Acetate => Acetyl-CoA. ATP + Acetate + CoA <=> AMP + Diphosphate + Acetyl-CoA (R00235, EC 6.2.1.1). Catalysed by acetyl-CoA synthetase: acs (JSQ78_11860).

The pathway described above: Carbon fixation pathways in prokaryotes - Agrococcus sp. Marseille-Q4369
KEGG pathway agro00720
Class: Metabolism > Energy metabolism

Modules complete in this genome:
- Phosphate acetyltransferase-acetate kinase pathway, acetyl-CoA => acetate (M00579)
